One subsystem of AGORA2 Escherichia coli p0305293 7, a genome-scale metabolic model of Escherichia coli p0305293 7, version 2.01: 9 reactions and 8 genes.

1. Ferrochelatase, Cytosol
   Fe2+ + Protoporphyrin -> 2 H+ + Protoheme  (cytosol)
   Genes: ECP03052937_RS04030
   MetaNetX MNXR70157

2. Heme O synthase, EC 2.5.1.-
   Farnesyl diphosphate + H2O + Protoheme -> Heme O + Diphosphate  (cytosol)
   Genes: ECP03052937_RS03790
   MetaNetX MNXR83103

3. glutamate-1-semialdehyde aminotransferase, EC 5.4.3.8
   L-Glutamate 1-semialdehyde <-> 5-Amino-4-oxopentanoate  (cytosol)
   Genes: ECP03052937_RS02460
   MetaNetX MNXR2422

4. Porphobilinogen Synthase, EC 4.2.1.24
   2 5-Amino-4-oxopentanoate -> 2 H2O + H+ + Porphobilinogen  (cytosol)
   Genes: ECP03052937_RS03485
   Rhea 24067; KEGG R00036; MetaNetX MNXR103095

5. Hydroxymethylbilane Synthase, EC 2.5.1.61, 4.3.1.8
   H2O + 4 Porphobilinogen -> Hydroxymethylbilane + 4 Ammonium  (cytosol)
   Genes: ECP03052937_RS22565
   Rhea 13188; KEGG R00084; MetaNetX MNXR100658

6. Uroporphyrinogen-Iii Synthase, EC 4.2.1.75
   Hydroxymethylbilane -> H2O + Uroporphyrinogen III  (cytosol)
   Genes: ECP03052937_RS22560
   KEGG R03165; MetaNetX MNXR105139

7. Uroporphyrinogen Decarboxylase (Uroporphyrinogen Iii), EC 4.1.1.37
   4 H+ + Uroporphyrinogen III -> 4 CO2 + Coproporphyrinogen III  (cytosol)
   Genes: ECP03052937_RS23660
   KEGG R03197; MetaNetX MNXR105140

8. Coproporphyrinogen Oxidase (O2 Required), EC 1.3.3.3
   Coproporphyrinogen III + 2 H+ + O2 -> 2 CO2 + 2 H2O + Protoporphyrinogen IX  (cytosol)
   Genes: ECP03052937_RS14920
   Rhea 18260; KEGG R03220; MetaNetX MNXR96880

9. uroporphyrinogen decarboxylase (uroporphyrinogen I), EC 4.1.1.37
   UroporphyrinogenI + 4 H+ -> 4 CO2 + Coproporphyrinogen I  (cytosol)
   Genes: ECP03052937_RS23660
   MetaNetX MNXR5289

Genes: ECP03052937_RS14920, ECP03052937_RS04030, ECP03052937_RS02460, ECP03052937_RS03790, ECP03052937_RS22565, ECP03052937_RS03485, ECP03052937_RS22560, ECP03052937_RS23660

Subsystem: Heme synthesis